One subsystem of Path2Models BMID000000140532, a genome-scale metabolic model of Beijerinckia indica subsp. indica (strain ATCC 9039 / DSM 1715 / NCIB 8712): 21 reactions and 40 genes.
The model assigns no subsystems; reactions are grouped by the KEGG pathway of their KEGG reaction, so a group may be only a fragment of its pathway. Arrows are two-way because the pipeline did not curate directions.

reaction | equation | compartment | EC | gene rule | PMID
(S)-3-Hydroxybutanoyl-CoA hydro-lyase | H2O + crotonoyl-CoA(4-) <=> (S)-3-hydroxybutanoyl-CoA(4-) | intracellular | 4.2.1.-, 4.2.1.116, 4.2.1.17, 4.2.1.55 | Bind_0616 | -
(S)-3-Hydroxybutanoyl-CoA:NAD+ oxidoreductase | H(+) + NADH(2-) + acetoacetyl-CoA(4-) <=> (S)-3-hydroxybutanoyl-CoA(4-) + NAD(+) | intracellular | 1.1.1.157, 1.1.1.211, 1.1.1.35 | Bind_1755 or Bind_3269 or Bind_3102 | -
(S)-3-Hydroxybutanoyl-CoA:NADP+ oxidoreductase | H(+) + acetoacetyl-CoA(4-) + NADPH <=> (S)-3-hydroxybutanoyl-CoA(4-) + NADP(+) | intracellular | 1.1.1.157, 1.1.1.35 | Bind_3102 or Bind_1755 or Bind_3269 | -
Succinate-semialdehyde:NADP+ oxidoreductase | 2 H(+) + succinate(2-) + NADPH <=> 4-oxobutanoate + H2O + NADP(+) | intracellular | 1.2.1.16, 1.2.1.79 | Bind_0775 or Bind_1820 or Bind_2831 or Bind_3342 | -
(R)-3-Hydroxybutanoyl-CoA:NADP+ oxidoreductase | H(+) + acetoacetyl-CoA(4-) + NADPH <=> (R)-3-hydroxybutanoyl-CoA(4-) + NADP(+) | intracellular | 1.1.1.36 | Bind_0426 | -
R04254 | CoA + poly(3-hydroxybutyrate) <=> (R)-3-hydroxybutanoyl-CoA(4-) | intracellular | 2.3.1.- | Bind_1381 or Bind_2098 or Bind_2201 | -
Succinate-semialdehyde:NAD+ oxidoreductase | 2 H(+) + NADH(2-) + succinate(2-) <=> 4-oxobutanoate + H2O + NAD(+) | intracellular | 1.2.1.16, 1.2.1.24 | Bind_0775 or Bind_1820 or Bind_2831 or Bind_3342 | -
(R)-3-Hydroxybutanoate:NAD+ oxidoreductase | (R)-3-hydroxybutanoate + NAD(+) <=> H(+) + NADH(2-) + acetoacetate | intracellular | 1.1.1.30 | Bind_2696 or Bind_3009 | -
succinyl-CoA:acetoacetate CoA-transferase | acetoacetate + succinyl-CoA(5-) <=> acetoacetyl-CoA(4-) + succinate(2-) | intracellular | 2.8.3.5 | Bind_1141 or Bind_1142 or Bind_3274 | -
Acetyl-CoA:acetyl-CoA C-acetyltransferase | CoA + acetoacetyl-CoA(4-) <=> 2 acetyl-CoA(4-) | intracellular | 2.3.1.16, 2.3.1.9 | Bind_0427 or Bind_3058 | -
Butanoyl-CoA:acetate CoA-transferase | acetyl-CoA(4-) + butyrate <=> butanoyl-CoA + acetate | intracellular | 2.8.3.8 | Bind_3273 | -
butanoyl-CoA:phosphate butanoyltransferase | CoA + butanoyl phosphate(2-) <=> butanoyl-CoA + phosphate | intracellular | 2.3.1.19 | Bind_0200 | -
Butanoate:CoA ligase (AMP-forming) | diphosphate(3-) + AMP + butanoyl-CoA <=> CoA + ATP + butyrate | intracellular | 6.2.1.2, 6.2.1.30 | Bind_3273 | -
Acetyl-CoA:formate C-acetyltransferase | CoA + pyruvate <=> acetyl-CoA(4-) + formate | intracellular | 1.97.1.4, 2.3.1.54 | Bind_0119 or Bind_0120 or Bind_0121 or Bind_1505 or Bind_1506 or Bind_1507 or Bind_1508 or Bind_1529 or Bind_3609 | -
pyruvate:ferredoxin 2-oxidoreductase (CoA-acetylating) | H(+) + CO(2) + reduced ferredoxin + acetyl-CoA(4-) <=> CoA + oxidized ferredoxin + pyruvate | intracellular | 1.2.7.-, 1.2.7.1 | Bind_0119 or Bind_0120 or Bind_0121 or Bind_1505 or Bind_1506 or Bind_1507 or Bind_1508 or Bind_1529 or Bind_3609 | -
pyruvate:pyruvate acetaldehydetransferase (decarboxylating) | H(+) + 2 pyruvate <=> CO(2) + 2-acetyllactate | intracellular | 2.2.1.6, 4.1.3.18 | Bind_1554 or Bind_2419 or Bind_2420 | -
Succinate:ubiquinone oxidoreductase | succinate(2-) + Ubiquinone <=> Ubiquinol + fumarate(2-) | intracellular | 1.3.5.1 | Bind_2747 or Bind_2749 or Bind_2750 or Bind_2751 | -
(R,R)-Butane-2,3-diol:NAD+ oxidoreductase | H(+) + NADH(2-) + (R)-acetoin <=> (R,R)-butane-2,3-diol + NAD(+) | intracellular | 1.1.1.4 | Bind_0358 | -
(R)-Acetoin:NAD+ oxidoreductase | H(+) + NADH(2-) + butane-2,3-dione <=> (R)-acetoin + NAD(+) | intracellular | 1.1.1.303, 1.1.1.4, 1.1.1.5 | Bind_0358 | -
(R)-3-((R)-3-Hydroxybutanoyloxy)-butanoate hydroxybutanoylhydrolase | H2O + (R)-3-[(R)-3-hydroxybutanoyloxy]butanoate <=> H(+) + 2 (R)-3-hydroxybutanoate | intracellular | 3.1.1.22 | Bind_3542 | -
R05118 | (R)-3-[(R)-3-hydroxybutanoyloxy]butanoate + Poly[(R)-3-hydroxybutanoate]x <=> H2O + poly(3-hydroxybutyrate) | intracellular | 3.1.1.75 | Bind_3323 | -

Subsystem: Butanoate metabolism